seed:Trehalose Uptake and Utilization/Trehalose to Glucose and Glucose6P in Escherichia coli K-12
Subsystem of Escherichia coli str. K-12 substr. MG1655 merged with RP_model_1_1 (brsynth/rptools), a genome-scale metabolic model of Escherichia coli K-12. It holds 3 reactions and 3 genes.
The model file names no subsystems; reactions are grouped by the subsystem or pathway that their identifiers have in BiGG, VMH, KEGG or MetaCyc, so a group may be only a fragment of its pathway.

1. R966224A8, EC 3.2.1.122, 3.2.1.93
   H2O + alpha,alpha-trehalose 6-phosphate => D-glucopyranose 6-phosphate + D-glucose  (cytoplasm)
   Genes: TREC_ECOLI
   Rhea 23008, 23009; KEGG R00837, R06113; MetaNetX MNXR104925

2. RA598F23E, EC 3.2.1.28
   alpha,alpha-trehalose + H2O => 2 D-glucose  (cytoplasm)
   Genes: TREF_ECOLI
   Rhea 20868, 20869; KEGG R00010, R06103; MetaNetX MNXR95163

3. RB757EBB, EC 3.2.1.28
   alpha,alpha-trehalose + H2O => 2 D-glucose  (periplasmic space)
   Genes: TREA_ECOLI
   Rhea 20868, 20869; KEGG R00010, R06103; MetaNetX MNXR95163